A KEGG organism pathway
Organism: Tateyamaria sp. SN3-11 (Prokaryotes > Bacteria > Alphaproteobacteria > Tateyamaria)
Genes are placed on KEGG's reference pathway by orthology. The organism may not use every step.
Only part of this genome's gene assignments is listed here. (part 4 of 4)

Further reactions:
  Xanthine <=> Xanthosine 5'-phosphate. Xanthosine 5'-phosphate + Diphosphate <=> Xanthine + 5-Phospho-alpha-D-ribose 1-diphosphate (R02142, EC 2.4.2.22, 2.4.2.8). Catalysed by hypoxanthine phosphoribosyltransferase: hpt; xanthine phosphoribosyltransferase: gpt.
  Xanthosine 5'-phosphate <=> Xanthosine. Xanthosine 5'-phosphate + H2O <=> Xanthosine + Orthophosphate (R02719, EC 3.1.3.5). Catalysed by 5'/3'-nucleotidase: surE.
  Xanthosine <=> Xanthine. Xanthosine + Orthophosphate <=> Xanthine + alpha-D-Ribose 1-phosphate (R02297, EC 2.4.2.1). Catalysed by purine-nucleoside phosphorylase: deoD.
  dGTP <=> dGMP. dGTP + H2O <=> dGMP + Diphosphate (R01855, EC 3.6.1.-). Catalysed by XTP/dITP diphosphohydrolase: rdgB (ACMHLQ_12500).
  Deoxyguanosine <=> dGMP. dGMP + H2O <=> Deoxyguanosine + Orthophosphate (R01968, EC 3.1.3.5). Catalysed by 5'/3'-nucleotidase: surE.
  Deoxyguanosine <=> Guanine. Deoxyguanosine + Orthophosphate <=> Guanine + 2-Deoxy-D-ribose 1-phosphate (R01969, EC 2.4.2.1). Catalysed by purine-nucleoside phosphorylase: deoD.
  Tetrahydrofolate <=> 10-Formyltetrahydrofolate. L-Methionyl-tRNA + 10-Formyltetrahydrofolate <=> Tetrahydrofolate + N-Formylmethionyl-tRNA (R03940, EC 2.1.2.9). Catalysed by methionyl-tRNA formyltransferase: fmt (ACMHLQ_15445).
  Thiosulfate <=> Sulfite. Thiosulfate + Cyanide ion <=> Sulfite + Thiocyanate (R01931, EC 2.8.1.1). Catalysed by thiosulfate/3-mercaptopyruvate sulfurtransferase: sseA.
  Adenosine <=> Adenine. Adenosine + Orthophosphate <=> Adenine + alpha-D-Ribose 1-phosphate (R01561, EC 2.4.2.1). Catalysed by purine-nucleoside phosphorylase: deoD.
  AMP <=> Adenine. AMP + Diphosphate <=> Adenine + 5-Phospho-alpha-D-ribose 1-diphosphate (R00190, EC 2.4.2.7). Catalysed by adenine phosphoribosyltransferase: ACMHLQ_05530.
  ATP <=> AMP. ATP + H2O <=> AMP + Diphosphate (R00087, EC 3.6.1.9). Catalysed by nucleoside triphosphate diphosphatase: mazG.
  dATP <=> dADP. dATP + Pyruvate <=> dADP + Phosphoenolpyruvate (R01138, EC 2.7.1.40). Catalysed by pyruvate kinase: pyk.
  dAMP <=> Deoxyadenosine. dAMP + H2O <=> Deoxyadenosine + Orthophosphate (R02088, EC 3.1.3.5). Catalysed by 5'/3'-nucleotidase: surE.
  Deoxyadenosine <=> Adenine. Deoxyadenosine + Orthophosphate <=> Adenine + 2-Deoxy-D-ribose 1-phosphate (R02557, EC 2.4.2.1). Catalysed by purine-nucleoside phosphorylase: deoD.
  Cob(I)yrinate a,c diamide <=> Adenosyl cobyrinate a,c diamide. Cob(I)yrinate a,c diamide + ATP <=> Adenosyl cobyrinate a,c diamide + Triphosphate (R05220, EC 2.5.1.17). Catalysed by cob(I)alamin adenosyltransferase: cobO.
  1-(5'-Phosphoribosyl)-5-amino-4-imidazolecarboxamide <=> 5-Amino-4-imidazolecarboxyamide. 1-(5'-Phosphoribosyl)-5-amino-4-imidazolecarboxamide + Diphosphate <=> 5-Amino-4-imidazolecarboxyamide + 5-Phospho-alpha-D-ribose 1-diphosphate (R04378, EC 2.4.2.7). Catalysed by adenine phosphoribosyltransferase: ACMHLQ_05530.
  Hypoxanthine <=> Adenine. Adenine + H2O <=> Hypoxanthine + Ammonia (R01244, EC 3.5.4.2). Catalysed by adenine deaminase: ade (ACMHLQ_10590).
  Hypoxanthine <=> Deoxyinosine. Deoxyinosine + Orthophosphate <=> Hypoxanthine + 2-Deoxy-D-ribose 1-phosphate (R02748, EC 2.4.2.1). Catalysed by purine-nucleoside phosphorylase: deoD.
  IMP <=> Hypoxanthine. IMP + Diphosphate <=> Hypoxanthine + 5-Phospho-alpha-D-ribose 1-diphosphate (R01132, EC 2.4.2.8). Catalysed by hypoxanthine phosphoribosyltransferase: hpt.
  all-trans-Neurosporene <=> Chloroxanthin. all-trans-Neurosporene + H2O <=> Chloroxanthin (R07532, EC 4.2.1.131). Catalysed by carotenoid 1,2-hydratase: crtC.
  Spheroidene <=> Hydroxyspheroidene. Spheroidene + H2O <=> Hydroxyspheroidene (R07536, EC 4.2.1.131). Catalysed by carotenoid 1,2-hydratase: crtC.
  Spheroidenone <=> Hydroxyspheroidenone. Spheroidenone + H2O <=> Hydroxyspheroidenone (R07539, EC 4.2.1.131). Catalysed by carotenoid 1,2-hydratase: crtC.
  CTP <=> CMP. CTP + H2O <=> CMP + Diphosphate (R00515, EC 3.6.1.9). Catalysed by nucleoside triphosphate diphosphatase: mazG.
  CMP <=> Cytidine. CMP + H2O <=> Cytidine + Orthophosphate (R00511, EC 3.1.3.5). Catalysed by 5'/3'-nucleotidase: surE.
  dUDP <=> dUMP. ATP + dUMP <=> ADP + dUDP (R02098, EC 2.7.4.9). Catalysed by dTMP kinase: tmk.
  L-Serine <=> 5,10-Methylenetetrahydromethanopterin. L-Serine + 5,6,7,8-Tetrahydromethanopterin <=> 5,10-Methylenetetrahydromethanopterin + Glycine + H2O (R09099, EC 2.1.2.1). Catalysed by glycine hydroxymethyltransferase: glyA.
  Chitobiose <=> N-Acetyl-D-glucosamine. Chitobiose + H2O <=> 2 N-Acetyl-D-glucosamine (R00022, EC 3.2.1.52). Catalysed by beta-N-acetylhexosaminidase: nagZ (ACMHLQ_21445).
  Uroporphyrinogen I <=> Coproporphyrinogen I. Uroporphyrinogen I <=> Coproporphyrinogen I + 4 CO2 (R04972, EC 4.1.1.37). Catalysed by uroporphyrinogen decarboxylase: hemE.
  Protoporphyrin <=> Magnesium protoporphyrin. ATP + Protoporphyrin + Magnesium cation + H2O <=> ADP + Orthophosphate + Magnesium protoporphyrin + 2 H+ (R03877, EC 6.6.1.1). Catalysed by magnesium chelatase subunit I: bchI (ACMHLQ_00650).
  Links NADPH + Magnesium protoporphyrin monomethyl ester and NADP+ + Divinylprotochlorophyllide. Magnesium protoporphyrin monomethyl ester + 3 NADPH + 3 H+ + 3 Oxygen <=> Divinylprotochlorophyllide + 3 NADP+ + 5 H2O (R10068, EC 1.14.13.81). Catalysed by magnesium-protoporphyrin IX monomethyl ester (oxidative) cyclase: acsF (ACMHLQ_00580).
  Chlorophyllide <=> Chlorophyll a. Chlorophyllide + Phytyl diphosphate <=> Chlorophyll a + Diphosphate (R06284, EC 2.5.1.62). Catalysed by chlorophyll/bacteriochlorophyll a synthase: chlG (ACMHLQ_00505).
  Heme O <=> Heme A. Heme O + H2O + 2 Acceptor <=> Heme A + 2 Reduced acceptor (R07412, EC 1.17.99.9). Catalysed by heme a synthase: ctaA (ACMHLQ_22015).
  Hydroxyproline <=> L-1-Pyrroline-3-hydroxy-5-carboxylate. Hydroxyproline + NAD+ <=> L-1-Pyrroline-3-hydroxy-5-carboxylate + NADH + H+ (R03291, EC 1.5.1.2). Catalysed by pyrroline-5-carboxylate reductase: proC.
  Hydroxyproline <=> L-1-Pyrroline-3-hydroxy-5-carboxylate. Hydroxyproline + NADP+ <=> L-1-Pyrroline-3-hydroxy-5-carboxylate + NADPH + H+ (R03293, EC 1.5.1.2). Catalysed by pyrroline-5-carboxylate reductase: proC.
  UMP <=> UTP. UTP + H2O <=> UMP + Diphosphate (R00662, EC 3.6.1.9). Catalysed by nucleoside triphosphate diphosphatase: mazG.
  UMP <=> Uridine. UMP + H2O <=> Uridine + Orthophosphate (R00963, EC 3.1.3.5). Catalysed by 5'/3'-nucleotidase: surE.
  UMP <=> Uracil. UMP + Diphosphate <=> Uracil + 5-Phospho-alpha-D-ribose 1-diphosphate (R00966, EC 2.4.2.9). Catalysed by uracil phosphoribosyltransferase: upp (ACMHLQ_17825).
  myo-Inositol <=> 2,4,6/3,5-Pentahydroxycyclohexanone. myo-Inositol + NAD+ <=> 2,4,6/3,5-Pentahydroxycyclohexanone + NADH + H+ (R01183, EC 1.1.1.18). Catalysed by myo-inositol 2-dehydrogenase / D-chiro-inositol 1-dehydrogenase: iolG (ACMHLQ_19020).
  4-Hydroxybenzoate <=> 3,4-Dihydroxybenzoate. 4-Hydroxybenzoate + Oxygen + NADPH + H+ <=> 3,4-Dihydroxybenzoate + NADP+ + H2O (R01298, EC 1.14.13.2). Catalysed by p-hydroxybenzoate 3-monooxygenase: pobA (ACMHLQ_10880).
  UDP-N-acetylmuramoyl-L-alanyl-gamma-D-glutamyl-meso-2,6-diaminopimelate <=> UDP-N-acetylmuramoyl-L-alanyl-D-glutamyl-6-carboxy-L-lysyl-D-alanyl-D-alanine. ATP + UDP-N-acetylmuramoyl-L-alanyl-gamma-D-glutamyl-meso-2,6-diaminopimelate + D-Alanyl-D-alanine <=> ADP + Orthophosphate + UDP-N-acetylmuramoyl-L-alanyl-D-glutamyl-6-carboxy-L-lysyl-D-alanyl-D-alanine (R04617, EC 6.3.2.10). Catalysed by UDP-N-acetylmuramoyl-tripeptide--D-alanyl-D-alanine ligase: ACMHLQ_20295.
  UDP-glucose <=> D-Glucose 1-phosphate. UDP-glucose + H2O <=> UMP + D-Glucose 1-phosphate (R00287, EC 3.6.1.9). Catalysed by nucleoside triphosphate diphosphatase: mazG.
  Cellobiose <=> D-Glucose. Cellobiose + H2O <=> 2 D-Glucose (R00306, EC 3.2.1.21). Catalysed by beta-glucosidase: ACMHLQ_08135.
  Cellodextrin <=> Cellobiose. Cellodextrin + (n-2) H2O <=> (n-2) D-Glucose + Cellobiose (R02887, EC 3.2.1.21). Catalysed by beta-glucosidase: ACMHLQ_08135.
  beta-D-Glucoside <=> D-Glucose. beta-D-Glucoside + H2O <=> D-Glucose + ROH (R03527, EC 3.2.1.21). Catalysed by beta-glucosidase: ACMHLQ_08135.
  O-Succinyl-L-homoserine <=> L-Homocysteine. O-Succinyl-L-homoserine + Hydrogen sulfide <=> L-Homocysteine + Succinate (R01288, EC 2.5.1.-). Catalysed by O-succinylhomoserine sulfhydrylase: metZ (ACMHLQ_04365).
  (Indol-3-yl)acetamide <=> Indole-3-acetate. (Indol-3-yl)acetamide + H2O <=> Indole-3-acetate + Ammonia (R03096, EC 3.5.1.4). Catalysed by amidase: ACMHLQ_02350.
  (Indol-3-yl)acetamide <=> 3-Indoleacetonitrile. (Indol-3-yl)acetamide <=> 3-Indoleacetonitrile + H2O (R04020, EC 4.2.1.84). Catalysed by nitrile hydratase subunit alpha: nthA (ACMHLQ_04550); nitrile hydratase subunit beta: nthB (ACMHLQ_04545).
  Phenylacetyl-CoA <=> Phenylacetic acid. Phenylacetyl-CoA + H2O <=> Phenylacetic acid + CoA (R09840, EC 3.1.2.-). Catalysed by acyl-CoA thioesterase: paaI (ACMHLQ_11355).
  L-Formylkynurenine <=> Formylanthranilate. L-Formylkynurenine + H2O <=> Formylanthranilate + L-Alanine (R03936, EC 3.7.1.3). Catalysed by kynureninase: kynU.
  Anthranilate <=> L-Kynurenine. L-Kynurenine + H2O <=> Anthranilate + L-Alanine (R00987, EC 3.7.1.3). Catalysed by kynureninase: kynU.
  3-Hydroxyanthranilate <=> Cinnavalininate. 2 3-Hydroxyanthranilate + 4 Oxygen <=> Cinnavalininate + 2 Superoxide + 2 Hydrogen peroxide + 2 H+ (R02670, EC 1.11.1.21). Catalysed by catalase-peroxidase: katG.
  Nicotinate D-ribonucleotide <=> Nicotinate. Nicotinate D-ribonucleotide + Diphosphate + ADP + Orthophosphate <=> Nicotinate + 5-Phospho-alpha-D-ribose 1-diphosphate + ATP + H2O + H+ (R01724, EC 6.3.4.21). Catalysed by nicotinate phosphoribosyltransferase: pncB (ACMHLQ_11740).
  Nicotinate <=> Nicotinamide. Nicotinamide + H2O <=> Nicotinate + Ammonia (R01268, EC 3.5.1.19). Catalysed by nicotinamidase/pyrazinamidase: pncA (ACMHLQ_11745).
  Nicotinate D-ribonucleotide <=> Deamino-NAD+. Deamino-NAD+ + H2O <=> AMP + Nicotinate D-ribonucleotide (R03004, EC 3.6.1.22, 3.6.1.9). Catalysed by NAD+ diphosphatase: nudC (ACMHLQ_14855); nucleoside triphosphate diphosphatase: mazG.
  Nicotinate D-ribonucleotide <=> Nicotinate D-ribonucleoside. Nicotinate D-ribonucleotide + H2O <=> Nicotinate D-ribonucleoside + Orthophosphate (R03346, EC 3.1.3.5). Catalysed by 5'/3'-nucleotidase: surE.
  Nicotinate D-ribonucleoside <=> Nicotinate. Nicotinate D-ribonucleoside + Orthophosphate <=> Nicotinate + alpha-D-Ribose 1-phosphate + H+ (R02295, EC 2.4.2.1). Catalysed by purine-nucleoside phosphorylase: deoD.
  NAD+ <=> NADP+. NADPH + NAD+ + H+ <=> NADP+ + NADH + H+ (R13176, EC 7.1.1.1). Catalysed by proton-translocating NAD(P)+ transhydrogenase subunit beta: ACMHLQ_20560.
  dGDP <=> dGTP. dGTP + Pyruvate <=> dGDP + Phosphoenolpyruvate (R01858, EC 2.7.1.40). Catalysed by pyruvate kinase: pyk.
  L-Alanine <=> D-Alanine (R00401, EC 5.1.1.1). Catalysed by alanine racemase: alr (ACMHLQ_21055).
  4-Guanidinobutanamide <=> 4-Guanidinobutanoate. 4-Guanidinobutanamide + H2O <=> 4-Guanidinobutanoate + Ammonia (R03180, EC 3.5.1.4). Catalysed by amidase: ACMHLQ_02350.
  Indole <=> L-Tryptophan. L-Serine + Indole <=> L-Tryptophan + H2O (R00674, EC 4.2.1.20). Catalysed by tryptophan synthase alpha chain: trpA.
  Pyridoxal phosphate <=> Pyridoxamine phosphate. Pyridoxamine phosphate + H2O + Oxygen <=> Pyridoxal phosphate + Ammonia + Hydrogen peroxide (R00277, EC 1.4.3.5). Catalysed by pyridoxamine 5'-phosphate oxidase: pdxH.
  dTTP <=> dTMP. dTTP + H2O <=> dTMP + Diphosphate (R11323, EC 3.6.1.9). Catalysed by nucleoside triphosphate diphosphatase: mazG.
  Thymidine <=> dTMP. dTMP + H2O <=> Thymidine + Orthophosphate (R01569, EC 3.1.3.5). Catalysed by 5'/3'-nucleotidase: surE.
  3-Hydroxypimeloyl-CoA <=> 3-Oxopimeloyl-CoA. 3-Hydroxypimeloyl-CoA + NAD+ <=> 3-Oxopimeloyl-CoA + NADH + H+ (R05305, EC 1.1.1.35). Catalysed by 3-hydroxyacyl-CoA dehydrogenase / enoyl-CoA hydratase / 3-hydroxybutyryl-CoA epimerase: ACMHLQ_17905; 3-hydroxyacyl-CoA dehydrogenase: ACMHLQ_08350.
  Naringenin <=> Naringenin 7-O-beta-D-glucoside. Naringenin 7-O-beta-D-glucoside + H2O <=> Naringenin + beta-D-Glucose (R13081, EC 3.2.1.21). Catalysed by beta-glucosidase: ACMHLQ_08135.
  3,4-Dihydroanhydrorhodovibrin <=> 3',4'-Dihydrorhodovibrin. 3,4-Dihydroanhydrorhodovibrin + H2O <=> 3',4'-Dihydrorhodovibrin (R07528, EC 4.2.1.131). Catalysed by carotenoid 1,2-hydratase: crtC.
  (S)-4-Hydroxymandelonitrile <=> Dhurrin. Dhurrin + H2O <=> (S)-4-Hydroxymandelonitrile + beta-D-Glucose (R10035, EC 3.2.1.21). Catalysed by beta-glucosidase: ACMHLQ_08135.
  Reduced FMN <=> Dimethylbenzimidazole. Reduced FMN + Oxygen <=> Dimethylbenzimidazole + D-Erythrose 4-phosphate + H2O (R09083, EC 1.13.11.79). Catalysed by 5,6-dimethylbenzimidazole synthase: bluB (ACMHLQ_15235).
  2-Hydroxyhepta-2,4-dienedioate <=> 2,4-Dihydroxyhept-2-enedioate. 2-Hydroxyhepta-2,4-dienedioate + H2O <=> 2,4-Dihydroxyhept-2-enedioate (R06897, EC 4.2.1.-). Catalysed by 2-oxo-hept-3-ene-1,7-dioate hydratase: hpaH (ACMHLQ_08275).
  2-Oxohept-3-enedioate <=> 2,4-Dihydroxyhept-2-enedioate. 2-Oxohept-3-enedioate + H2O <=> 2,4-Dihydroxyhept-2-enedioate (R04132, EC 4.2.1.-). Catalysed by 2-oxo-hept-3-ene-1,7-dioate hydratase: hpaH.
  S-(Hydroxymethyl)glutathione <=> S-Formylglutathione. S-(Hydroxymethyl)glutathione + NAD+ <=> S-Formylglutathione + NADH + H+ (R06983, EC 1.1.1.284). Catalysed by S-(hydroxymethyl)glutathione dehydrogenase / alcohol dehydrogenase: ACMHLQ_06160.
  S-Formylglutathione <=> Formate. S-Formylglutathione + H2O <=> Formate + Glutathione (R00527, EC 3.1.2.12). Catalysed by S-formylglutathione hydrolase: fghA (ACMHLQ_11220).
  Methylamine <=> N-Methyl-L-glutamate. Methylamine + L-Glutamate <=> Ammonia + N-Methyl-L-glutamate (R01586, EC 2.1.1.21). Catalysed by methylamine---glutamate N-methyltransferase subunit B: ACMHLQ_19290.
  Propanoate <=> Propanoyl-CoA. ATP + Propanoate + CoA <=> AMP + Diphosphate + Propanoyl-CoA (R00925, EC 6.2.1.1). Catalysed by acetyl-CoA synthetase: acs.
  3,4-Dihydroxymandelaldehyde <=> 3,4-Dihydroxyphenylethyleneglycol. 3,4-Dihydroxyphenylethyleneglycol + NAD+ <=> 3,4-Dihydroxymandelaldehyde + NADH + H+ (R04880, EC 1.1.1.1). Catalysed by S-(hydroxymethyl)glutathione dehydrogenase / alcohol dehydrogenase: ACMHLQ_06160.
  L-Glutamate 5-semialdehyde <=> L-Glutamate. L-Glutamate 5-semialdehyde + NAD+ + H2O <=> L-Glutamate + NADH + H+ (R00245, EC 1.2.1.88). Catalysed by RHH-type transcriptional regulator, proline utilization regulon repressor / proline dehydrogenase / delta 1-pyrroline-5-carboxylate dehydrogenase: putA.
  3'-Phosphoadenylyl sulfate <=> Adenylyl sulfate. 3'-Phosphoadenylyl sulfate + H2O <=> Adenylyl sulfate + Orthophosphate (R00508, EC 3.1.3.7). Catalysed by 3'(2'), 5'-bisphosphate nucleotidase: cysQ (ACMHLQ_12770).
  sn-Glycerol 3-phosphate <=> Glycerol. ATP + Glycerol <=> ADP + sn-Glycerol 3-phosphate (R00847, EC 2.7.1.30). Catalysed by glycerol kinase: glpK (ACMHLQ_00475).
  sn-Glycerol 3-phosphate <=> Glycerone phosphate. sn-Glycerol 3-phosphate + FAD <=> Glycerone phosphate + FADH2 (R00848, EC 1.1.5.3). Catalysed by glycerol-3-phosphate dehydrogenase: glpD (ACMHLQ_00480).
  CDP-diacylglycerol <=> Phosphatidylglycerophosphate. CDP-diacylglycerol + sn-Glycerol 3-phosphate <=> CMP + Phosphatidylglycerophosphate (R01801, EC 2.7.8.5). Catalysed by CDP-diacylglycerol---glycerol-3-phosphate 3-phosphatidyltransferase: pgsA (ACMHLQ_17055).
  D-Glucose 6-phosphate <=> D-Fructose 6-phosphate (R00771, EC 5.3.1.9). Catalysed by glucose-6-phosphate isomerase: pgi.
  Cys-Gly <=> Glycine + L-Cysteine. Cys-Gly + H2O <=> L-Cysteine + Glycine (R00899, EC 3.4.11.2). Catalysed by aminopeptidase N: pepN (ACMHLQ_20505).
  R-S-Cysteinylglycine <=> S-Substituted L-cysteine. R-S-Cysteinylglycine + H2O <=> S-Substituted L-cysteine + Glycine (R04951, EC 3.4.11.2). Catalysed by aminopeptidase N: pepN.
  (R)-2,3-Dihydroxypropane-1-sulfonate <=> (2R)-3-Sulfolactate. (R)-2,3-Dihydroxypropane-1-sulfonate + 2 NAD+ + H2O <=> (2R)-3-Sulfolactate + 2 NADH + 2 H+ (R09545, EC 1.1.1.308). Catalysed by sulfopropanediol 3-dehydrogenase: hisD (ACMHLQ_06845), hisD (ACMHLQ_22880).
  4-Hydroxy-2-oxoglutarate <=> Glyoxylate. 4-Hydroxy-2-oxoglutarate <=> Pyruvate + Glyoxylate (R00470, EC 4.1.3.42). Catalysed by 2-dehydro-3-deoxyphosphogluconate aldolase / (4S)-4-hydroxy-2-oxoglutarate aldolase: eda.
  ITP <=> IMP. ITP + H2O <=> IMP + Diphosphate (R00720, EC 3.6.1.66). Catalysed by XTP/dITP diphosphohydrolase: rdgB; nucleoside triphosphate diphosphatase: mazG.
  ITP <=> IDP. ATP + IDP <=> ADP + ITP (R00722, EC 2.7.4.6). Catalysed by nucleoside-diphosphate kinase: ndk.
  Ethanol <=> Acetaldehyde. Ethanol + NAD+ <=> Acetaldehyde + NADH + H+ (R00754, EC 1.1.1.1). Catalysed by S-(hydroxymethyl)glutathione dehydrogenase / alcohol dehydrogenase: ACMHLQ_06160.
  Cob(I)alamin <=> Cobamide coenzyme. ATP + Cob(I)alamin <=> Triphosphate + Cobamide coenzyme (R01492, EC 2.5.1.17). Catalysed by cob(I)alamin adenosyltransferase: cobO.
  Deoxycytidine <=> dCMP. dCMP + H2O <=> Deoxycytidine + Orthophosphate (R01664, EC 3.1.3.5). Catalysed by 5'/3'-nucleotidase: surE.
  Pyridoxal <=> Pyridoxamine. Pyridoxamine + H2O + Oxygen <=> Pyridoxal + Ammonia + Hydrogen peroxide (R01710, EC 1.4.3.5). Catalysed by pyridoxamine 5'-phosphate oxidase: pdxH.
  Pyridoxal <=> Pyridoxine. Pyridoxine + Oxygen <=> Pyridoxal + Hydrogen peroxide (R01711, EC 1.4.3.5). Catalysed by pyridoxamine 5'-phosphate oxidase: pdxH.
  (R)-S-Lactoylglutathione <=> (R)-Lactate. (R)-S-Lactoylglutathione + H2O <=> Glutathione + (R)-Lactate (R01736, EC 3.1.2.6). Catalysed by hydroxyacylglutathione hydrolase: gloB (ACMHLQ_17400).
  Nicotinamide-beta-riboside <=> Nicotinamide. Nicotinamide-beta-riboside + Orthophosphate <=> Nicotinamide + alpha-D-Ribose 1-phosphate (R02294, EC 2.4.2.1). Catalysed by purine-nucleoside phosphorylase: deoD.
  Nicotinamide-beta-riboside <=> Nicotinamide D-ribonucleotide. Nicotinamide D-ribonucleotide + H2O <=> Nicotinamide-beta-riboside + Orthophosphate (R02323, EC 3.1.3.5). Catalysed by 5'/3'-nucleotidase: surE.
  Nicotinamide D-ribonucleotide <=> NAD+. NAD+ + H2O <=> AMP + Nicotinamide D-ribonucleotide (R00103, EC 3.6.1.22, 3.6.1.9). Catalysed by NAD+ diphosphatase: nudC; nucleoside triphosphate diphosphatase: mazG.
  Deoxyuridine <=> dUMP. dUMP + H2O <=> Deoxyuridine + Orthophosphate (R02102, EC 3.1.3.5). Catalysed by 5'/3'-nucleotidase: surE.
  Deoxyuridine <=> Uracil. Deoxyuridine + Orthophosphate <=> Uracil + 2-Deoxy-D-ribose 1-phosphate (R02484, EC 2.4.2.1). Catalysed by purine-nucleoside phosphorylase: deoD.
  beta-D-Fructose 6-phosphate <=> alpha-D-Glucose 6-phosphate. alpha-D-Glucose 6-phosphate <=> beta-D-Fructose 6-phosphate (R02740, EC 5.3.1.9). Catalysed by glucose-6-phosphate isomerase: pgi.
  3-Oxoacyl-[acyl-carrier protein] <=> (3R)-3-Hydroxyacyl-[acyl-carrier protein]. (3R)-3-Hydroxyacyl-[acyl-carrier protein] + NADP+ <=> 3-Oxoacyl-[acyl-carrier protein] + NADPH + H+ (R02767, EC 1.1.1.100). Catalysed by 3-oxoacyl-[acyl-carrier protein] reductase: ACMHLQ_00260.
  (3R)-3-Hydroxyacyl-[acyl-carrier protein] <=> trans-2,3-Dehydroacyl-[acyl-carrier protein]. (3R)-3-Hydroxyacyl-[acyl-carrier protein] <=> trans-2,3-Dehydroacyl-[acyl-carrier protein] + H2O (R10208, EC 4.2.1.59). Catalysed by 3-hydroxyacyl-[acyl-carrier protein] dehydratase / trans-2-decenoyl-[acyl-carrier protein] isomerase: fabA.
  UDP-N-acetylmuramoyl-L-alanyl-gamma-D-glutamyl-L-lysine <=> UDPMurNAc(oyl-L-Ala-D-gamma-Glu-L-Lys-D-Ala-D-Ala). ATP + UDP-N-acetylmuramoyl-L-alanyl-gamma-D-glutamyl-L-lysine + D-Alanyl-D-alanine <=> ADP + Orthophosphate + UDPMurNAc(oyl-L-Ala-D-gamma-Glu-L-Lys-D-Ala-D-Ala) (R04573, EC 6.3.2.10). Catalysed by UDP-N-acetylmuramoyl-tripeptide--D-alanyl-D-alanine ligase: ACMHLQ_20295.
  XTP <=> Xanthosine 5'-phosphate. XTP + H2O <=> Xanthosine 5'-phosphate + Diphosphate (R02720, EC 3.6.1.66). Catalysed by XTP/dITP diphosphohydrolase: rdgB.
  3-Carboxy-cis,cis-muconate <=> 3,4-Dihydroxybenzoate. 3,4-Dihydroxybenzoate + Oxygen <=> 3-Carboxy-cis,cis-muconate (R01631, EC 1.13.11.3). Catalysed by protocatechuate 3,4-dioxygenase, alpha subunit: pcaG (ACMHLQ_09640); protocatechuate 3,4-dioxygenase, beta subunit: pcaH (ACMHLQ_09635).
  2-Carboxy-2,5-dihydro-5-oxofuran-2-acetate <=> 2-Oxo-2,3-dihydrofuran-5-acetate. 2-Carboxy-2,5-dihydro-5-oxofuran-2-acetate <=> 2-Oxo-2,3-dihydrofuran-5-acetate + CO2 (R03470, EC 4.1.1.44). Catalysed by 4-carboxymuconolactone decarboxylase: ACMHLQ_17865.
  3'-AMP <=> Adenosine. 3'-AMP + H2O <=> Adenosine + Orthophosphate (R01562, EC 3.1.3.6). Catalysed by 5'/3'-nucleotidase: surE.
  3'-UMP <=> Uridine. 3'-UMP + H2O <=> Uridine + Orthophosphate (R01877, EC 3.1.3.6). Catalysed by 5'/3'-nucleotidase: surE.
  Carbamate <=> Carbamoyl phosphate. ATP + Carbamate <=> ADP + Carbamoyl phosphate (R01395, EC 6.3.5.5). Catalysed by carbamoyl-phosphate synthase large subunit: carB; carbamoyl-phosphate synthase small subunit: carA.
  Glutaminyl-tRNA <=> L-Glutamyl-tRNA(Gln). Glutaminyl-tRNA + L-Glutamate + Orthophosphate + ADP <=> L-Glutamyl-tRNA(Gln) + L-Glutamine + ATP + H2O (R03905, EC 6.3.5.7). Catalysed by aspartyl-tRNA(Asn)/glutamyl-tRNA(Gln) amidotransferase subunit B: gatB (ACMHLQ_20450); aspartyl-tRNA(Asn)/glutamyl-tRNA(Gln) amidotransferase subunit C: gatC (ACMHLQ_05265).
  3'-CMP <=> Cytidine. 3'-CMP + H2O <=> Cytidine + Orthophosphate (R02370, EC 3.1.3.6). Catalysed by 5'/3'-nucleotidase: surE.
  3-Hydroxyisovaleryl-CoA <=> 3-Methylcrotonyl-CoA. 3-Hydroxyisovaleryl-CoA <=> 3-Methylcrotonyl-CoA + H2O (R04137, EC 4.2.1.17). Catalysed by 3-hydroxyacyl-CoA dehydrogenase / enoyl-CoA hydratase / 3-hydroxybutyryl-CoA epimerase: ACMHLQ_17905.
  (2S,3S)-3-Hydroxy-2-methylbutanoyl-CoA <=> 2-Methylacetoacetyl-CoA. (2S,3S)-3-Hydroxy-2-methylbutanoyl-CoA + NAD+ <=> 2-Methylacetoacetyl-CoA + NADH + H+ (R04203, EC 1.1.1.35). Catalysed by 3-hydroxyacyl-CoA dehydrogenase / enoyl-CoA hydratase / 3-hydroxybutyryl-CoA epimerase: ACMHLQ_17905.
  (2S,3S)-3-Hydroxy-2-methylbutanoyl-CoA <=> 2-Methylbut-2-enoyl-CoA. (2S,3S)-3-Hydroxy-2-methylbutanoyl-CoA <=> 2-Methylbut-2-enoyl-CoA + H2O (R04204, EC 4.2.1.17). Catalysed by 3-hydroxyacyl-CoA dehydrogenase / enoyl-CoA hydratase / 3-hydroxybutyryl-CoA epimerase: ACMHLQ_17905.
  L-Selenocystathionine <=> Selenohomocysteine. L-Selenocystathionine + H2O <=> Selenohomocysteine + Ammonia + Pyruvate (R04941, EC 4.4.1.13). Catalysed by cysteine-S-conjugate beta-lyase: ACMHLQ_15425.
  Guanosine 3'-phosphate <=> Guanosine. Guanosine 3'-phosphate + H2O <=> Guanosine + Orthophosphate (R02148, EC 3.1.3.6). Catalysed by 5'/3'-nucleotidase: surE.
  trans-3-Chloroallyl aldehyde <=> trans-3-Chloro-2-propene-1-ol. trans-3-Chloro-2-propene-1-ol + NAD+ <=> trans-3-Chloroallyl aldehyde + NADH + H+ (R05233, EC 1.1.1.1). Catalysed by S-(hydroxymethyl)glutathione dehydrogenase / alcohol dehydrogenase: ACMHLQ_06160.
  cis-3-Chloroallyl aldehyde <=> cis-3-Chloro-2-propene-1-ol. cis-3-Chloro-2-propene-1-ol + NAD+ <=> cis-3-Chloroallyl aldehyde + NADH + H+ (R05234, EC 1.1.1.1). Catalysed by S-(hydroxymethyl)glutathione dehydrogenase / alcohol dehydrogenase: ACMHLQ_06160.
  Chloroacetic acid <=> Glycolate. Chloroacetic acid + H2O <=> Glycolate + Hydrochloric acid (R05287, EC 3.8.1.2). Catalysed by 2-haloacid dehalogenase: ACMHLQ_18145.
  cis-2-Chloro-4-carboxymethylenebut-2-en-1,4-olide <=> 2-Chloromaleylacetate. cis-2-Chloro-4-carboxymethylenebut-2-en-1,4-olide + H2O <=> 2-Chloromaleylacetate (R05511, EC 3.1.1.45). Catalysed by carboxymethylenebutenolidase: yghX.
  Cobalt-precorrin 3 <=> Cobalt-precorrin 4. Cobalt-precorrin 3 + S-Adenosyl-L-methionine <=> Cobalt-precorrin 4 + S-Adenosyl-L-homocysteine (R05809, EC 2.1.1.131). Catalysed by precorrin-3B C17-methyltransferase / cobalt-factor III methyltransferase: cobJ.
  4-Fluoromuconolactone <=> 2-Maleylacetate. 4-Fluoromuconolactone + H2O <=> 2-Maleylacetate + Hydrofluoric acid (R08121, EC 3.1.1.45). Catalysed by carboxymethylenebutenolidase: yghX.
  Chlorophyll b <=> Chlorophyllide b. Chlorophyllide b + Phytyl diphosphate <=> Chlorophyll b + Diphosphate (R09067, EC 2.5.1.62). Catalysed by chlorophyll/bacteriochlorophyll a synthase: chlG.
  1D-chiro-Inositol <=> 1-Keto-D-chiro-inositol. 1D-chiro-Inositol + NAD+ <=> 1-Keto-D-chiro-inositol + NADH + H+ (R09951, EC 1.1.1.369). Catalysed by myo-inositol 2-dehydrogenase / D-chiro-inositol 1-dehydrogenase: iolG.
  Linamarin <=> Acetone cyanohydrin. Linamarin + H2O <=> Acetone cyanohydrin + beta-D-Glucose (R10040, EC 3.2.1.21). Catalysed by beta-glucosidase: ACMHLQ_08135.
  gamma-L-Glutamyl-L-2-aminobutyrate <=> Ophthalmate. ATP + gamma-L-Glutamyl-L-2-aminobutyrate + Glycine <=> ADP + Orthophosphate + Ophthalmate (R10994, EC 6.3.2.3). Catalysed by glutathione synthase: gshB.
  Daidzin <=> Daidzein. Daidzin + H2O <=> Daidzein + beta-D-Glucose (R13051, EC 3.2.1.21). Catalysed by beta-glucosidase: ACMHLQ_08135.
  Acyl-[acyl-carrier protein] + Malonyl-[acyl-carrier protein] <=> 3-Oxoacyl-[acyl-carrier protein] + CO2 + Acyl-carrier protein (R02768, EC 2.3.1.179, 2.3.1.41). Catalysed by 3-oxoacyl-[acyl-carrier-protein] synthase I: fabB; 3-oxoacyl-[acyl-carrier-protein] synthase II: fabF.

Other genes on the map:
  ccoO (ACMHLQ_19045): cytochrome c oxidase cbb3-type subunit II [K00405]
  ccoP (ACMHLQ_19055): cytochrome c oxidase cbb3-type subunit III [K00406]
  petB (ACMHLQ_10730): ubiquinol-cytochrome c reductase cytochrome b subunit [K00412]
  atpA (ACMHLQ_17415): F-type H+/Na+-transporting ATPase subunit alpha [K02111; EC 7.1.2.2, 7.2.2.1]
  atpD (ACMHLQ_17425): F-type H+/Na+-transporting ATPase subunit beta [K02112; EC 7.1.2.2, 7.2.2.1]
  ctaD (ACMHLQ_04190): cytochrome c oxidase subunit I [K02274; EC 7.1.1.9]
  coxB (ACMHLQ_05585): cytochrome c oxidase subunit II [K02275; EC 7.1.1.9]
  mrdA (ACMHLQ_09390): penicillin-binding protein 2 [K05515; EC 3.4.16.4]

This pathway is Metabolic pathways - Tateyamaria sp. SN3-11.
KEGG pathway tate01100

Modules complete in this genome:
  Cysteine biosynthesis, serine => cysteine (M00021)
  Shikimate pathway, phosphoenolpyruvate + erythrose-4P => chorismate (M00022)
  Tryptophan biosynthesis, chorismate => tryptophan (M00023)
  De novo purine biosynthesis, PRPP + glutamine => IMP (M00048)
  Adenine ribonucleotide biosynthesis, IMP => ADP,ATP (M00049)
  Cytochrome c oxidase, cbb3-type (M00156)
  NADH:quinone oxidoreductase, prokaryotes (M00144)
  Succinate dehydrogenase, prokaryotes (M00149)
  Citrate cycle, first carbon oxidation, oxaloacetate => 2-oxoglutarate (M00010)
  Gluconeogenesis, oxaloacetate => fructose-6P (M00003)
  PRPP biosynthesis, ribose-5P => PRPP (M00005)
  Pentose phosphate pathway, oxidative phase, glucose-6P => ribulose-5P (M00006)
  Pentose phosphate pathway, non-oxidative phase, fructose-6P => ribose-5P (M00007)
  Entner-Doudoroff pathway, glucose-6P => glyceraldehyde-3P + pyruvate (M00008)
  Coenzyme A biosynthesis, pantothenate => CoA (M00120)
  Ethylmalonyl pathway (M00373)
  Cytochrome bc1 complex respiratory unit (M00151)
  Cytochrome c oxidase, prokaryotes (M00155)
  UDP-Glc biosynthesis, Glc => UDP-Glc (M00549)
  Galactonate degradation, De Ley-Doudoroff pathway, galactonate => glycerate-3P (M00552)
  Sulfur oxidation, SOX system, thiosulfate => sulfate (M00595)
  Isoleucine biosynthesis, threonine => 2-oxobutanoate => isoleucine (M00570)
  F-type ATPase, prokaryotes and chloroplasts (M00157)
  Phosphate acetyltransferase-acetate kinase pathway, acetyl-CoA => acetate (M00579)
  Leucine biosynthesis, 2-oxoisovalerate => 2-oxoisocaproate (M00432)
  Fatty acid biosynthesis, elongation (M00083)
  dTDP-L-Rha biosynthesis, Glc-1P => dTDP-L-Rha (M00793)
  Lipoic acid biosynthesis, plants and bacteria, octanoyl-ACP => dihydrolipoyl-E2/H (M00881)
  Proline degradation, proline => glutamate (M00970)
  UDP-GlcNAc biosynthesis, prokaryotes, Fru-6P => UDP-GlcNAc (M00909)
  UDP-MurNAc biosynthesis, Fru-6P => UDP-MurNAc (M00995)
  Spirilloxanthin biosynthesis, bacteria, lycopene => spirilloxanthin (M01039)
  Dimethylsulfoniopropionate (DMSP) degradation, demethylation pathway, DMSP => methanethiol (M00990)
